Biosynthesis of secondary metabolites - Evansella cellulosilytica (part 1 of 3)
KEGG pathway bco01110
Organism: Evansella cellulosilytica (Prokaryotes > Bacteria > Bacilli > Evansella)
Projected from a reference pathway through KEGG orthologs, so not all of it need apply to this organism.
Class: Pathway map

## Valine/isoleucine biosynthesis, pyruvate => valine / 2-oxobutanoate => isoleucine (module M00019, complete in this genome)
1) Pyruvate <=> (S)-2-Acetolactate. (S)-2-Acetolactate + CO2 <=> 2 Pyruvate (R00226, EC 2.2.1.6). Catalysed by acetolactate synthase I/II/III large subunit: Bcell_1397; acetolactate synthase I/III small subunit: Bcell_1396.
2) (S)-2-Acetolactate <=> 3-Hydroxy-3-methyl-2-oxobutanoic acid (R05071, EC 1.1.1.86). Catalysed by ketol-acid reductoisomerase: Bcell_1395.
3) 3-Hydroxy-3-methyl-2-oxobutanoic acid <=> (R)-2,3-Dihydroxy-3-methylbutanoate. (R)-2,3-Dihydroxy-3-methylbutanoate + NADP+ <=> 3-Hydroxy-3-methyl-2-oxobutanoic acid + NADPH + H+ (R04440, EC 1.1.1.86). Catalysed by ketol-acid reductoisomerase: Bcell_1395.
  Alternative to steps 2-3: (S)-2-Acetolactate => (R)-2,3-Dihydroxy-3-methylbutanoate. (R)-2,3-Dihydroxy-3-methylbutanoate + NADP+ <=> (S)-2-Acetolactate + NADPH + H+ (R04439, EC 1.1.1.86). Catalysed by ketol-acid reductoisomerase: Bcell_1395.
4) (R)-2,3-Dihydroxy-3-methylbutanoate <=> 3-Methyl-2-oxobutanoic acid. (R)-2,3-Dihydroxy-3-methylbutanoate <=> 3-Methyl-2-oxobutanoic acid + H2O (R04441, EC 4.2.1.9). Catalysed by dihydroxy-acid dehydratase: Bcell_0584, Bcell_1398.
5) 3-Methyl-2-oxobutanoic acid <=> L-Valine. L-Valine + 2-Oxoglutarate <=> 3-Methyl-2-oxobutanoic acid + L-Glutamate (R01214, EC 2.6.1.42). Catalysed by branched-chain amino acid aminotransferase: Bcell_1399, Bcell_2008.
6) New starting compound: 2-Oxobutanoate <=> (S)-2-Aceto-2-hydroxybutanoate. Pyruvate + 2-Oxobutanoate <=> (S)-2-Aceto-2-hydroxybutanoate + CO2 (R08648, EC 2.2.1.6). Catalysed by acetolactate synthase I/II/III large subunit: Bcell_1397; acetolactate synthase I/III small subunit: Bcell_1396.
7) (S)-2-Aceto-2-hydroxybutanoate <=> (R)-3-Hydroxy-3-methyl-2-oxopentanoate (R05069, EC 1.1.1.86). Catalysed by ketol-acid reductoisomerase: Bcell_1395.
8) (R)-3-Hydroxy-3-methyl-2-oxopentanoate <=> (R)-2,3-Dihydroxy-3-methylpentanoate. (R)-2,3-Dihydroxy-3-methylpentanoate + NADP+ <=> (R)-3-Hydroxy-3-methyl-2-oxopentanoate + NADPH + H+ (R05068, EC 1.1.1.86). Catalysed by ketol-acid reductoisomerase: Bcell_1395.
9) (R)-2,3-Dihydroxy-3-methylpentanoate <=> (S)-3-Methyl-2-oxopentanoic acid. (R)-2,3-Dihydroxy-3-methylpentanoate <=> (S)-3-Methyl-2-oxopentanoic acid + H2O (R05070, EC 4.2.1.9). Catalysed by dihydroxy-acid dehydratase: Bcell_0584, Bcell_1398.
10) (S)-3-Methyl-2-oxopentanoic acid <=> L-Isoleucine. L-Isoleucine + 2-Oxoglutarate <=> (S)-3-Methyl-2-oxopentanoic acid + L-Glutamate (R02199, EC 2.6.1.42). Catalysed by branched-chain amino acid aminotransferase: Bcell_1399, Bcell_2008.

## Histidine biosynthesis, PRPP => histidine (module M00026, complete in this genome)
1) 5-Phospho-alpha-D-ribose 1-diphosphate <=> 1-(5-Phospho-D-ribosyl)-ATP. 1-(5-Phospho-D-ribosyl)-ATP + Diphosphate <=> ATP + 5-Phospho-alpha-D-ribose 1-diphosphate (R01071, EC 2.4.2.17). Catalysed by ATP phosphoribosyltransferase: Bcell_3539; ATP phosphoribosyltransferase regulatory subunit: Bcell_3540.
2) 1-(5-Phospho-D-ribosyl)-ATP <=> Phosphoribosyl-AMP. 1-(5-Phospho-D-ribosyl)-ATP + H2O <=> Phosphoribosyl-AMP + Diphosphate (R04035, EC 3.6.1.31). Catalysed by phosphoribosyl-AMP cyclohydrolase / phosphoribosyl-ATP pyrophosphohydrolase: Bcell_3533.
3) Phosphoribosyl-AMP <=> 5-(5-Phospho-D-ribosylaminoformimino)-1-(5-phosphoribosyl)-imidazole-4-carboxamide. Phosphoribosyl-AMP + H2O <=> 5-(5-Phospho-D-ribosylaminoformimino)-1-(5-phosphoribosyl)-imidazole-4-carboxamide (R04037, EC 3.5.4.19). Catalysed by phosphoribosyl-AMP cyclohydrolase / phosphoribosyl-ATP pyrophosphohydrolase: Bcell_3533.
4) 5-(5-Phospho-D-ribosylaminoformimino)-1-(5-phosphoribosyl)-imidazole-4-carboxamide <=> N-(5'-Phospho-D-1'-ribulosylformimino)-5-amino-1-(5''-phospho-D-ribosyl)-4-imidazolecarboxamide (R04640, EC 5.3.1.16). Catalysed by phosphoribosylformimino-5-aminoimidazole carboxamide ribotide isomerase: Bcell_3535.
5) N-(5'-Phospho-D-1'-ribulosylformimino)-5-amino-1-(5''-phospho-D-ribosyl)-4-imidazolecarboxamide <=> D-erythro-1-(Imidazol-4-yl)glycerol 3-phosphate. N-(5'-Phospho-D-1'-ribulosylformimino)-5-amino-1-(5''-phospho-D-ribosyl)-4-imidazolecarboxamide + L-Glutamine <=> D-erythro-1-(Imidazol-4-yl)glycerol 3-phosphate + 1-(5'-Phosphoribosyl)-5-amino-4-imidazolecarboxamide + L-Glutamate (R04558, EC 4.3.2.10). Catalysed by imidazole glycerol-phosphate synthase subunit HisF: Bcell_3534; imidazole glycerol-phosphate synthase subunit HisH: Bcell_3536.
6) D-erythro-1-(Imidazol-4-yl)glycerol 3-phosphate <=> 3-(Imidazol-4-yl)-2-oxopropyl phosphate. D-erythro-1-(Imidazol-4-yl)glycerol 3-phosphate <=> 3-(Imidazol-4-yl)-2-oxopropyl phosphate + H2O (R03457, EC 4.2.1.19). Catalysed by imidazoleglycerol-phosphate dehydratase: Bcell_3537.
7) 3-(Imidazol-4-yl)-2-oxopropyl phosphate <=> L-Histidinol phosphate. L-Histidinol phosphate + 2-Oxoglutarate <=> 3-(Imidazol-4-yl)-2-oxopropyl phosphate + L-Glutamate (R03243, EC 2.6.1.9). Catalysed by histidinol-phosphate aminotransferase: Bcell_1881.
8) L-Histidinol phosphate <=> L-Histidinol. L-Histidinol phosphate + H2O <=> L-Histidinol + Orthophosphate (R03013, EC 3.1.3.15). Catalysed by histidinol-phosphatase (PHP family): Bcell_3259.
9) L-Histidinol <=> L-Histidinal. L-Histidinol + NAD+ <=> L-Histidinal + NADH + H+ (R03012, EC 1.1.1.23). Catalysed by histidinol dehydrogenase: Bcell_3538.
10) L-Histidinal <=> L-Histidine. L-Histidinal + H2O + NAD+ <=> L-Histidine + NADH + H+ (R01163, EC 1.1.1.23). Catalysed by histidinol dehydrogenase: Bcell_3538.

## Riboflavin biosynthesis, plants and bacteria, GTP => riboflavin/FMN/FAD (module M00125, complete in this genome)
1) GTP <=> 2,5-Diamino-6-(5-phospho-D-ribosylamino)pyrimidin-4(3H)-one. GTP + 4 H2O <=> Formate + 2,5-Diamino-6-(5-phospho-D-ribosylamino)pyrimidin-4(3H)-one + 2 Orthophosphate (R00425, EC 3.5.4.25). Catalysed by 3,4-dihydroxy 2-butanone 4-phosphate synthase / GTP cyclohydrolase II: Bcell_1805.
2) 2,5-Diamino-6-(5-phospho-D-ribosylamino)pyrimidin-4(3H)-one <=> 5-Amino-6-(5'-phosphoribosylamino)uracil. 2,5-Diamino-6-(5-phospho-D-ribosylamino)pyrimidin-4(3H)-one + H2O <=> 5-Amino-6-(5'-phosphoribosylamino)uracil + Ammonia (R03459, EC 3.5.4.26). Catalysed by diaminohydroxyphosphoribosylaminopyrimidine deaminase / 5-amino-6-(5-phosphoribosylamino)uracil reductase: Bcell_1803.
3) 5-Amino-6-(5'-phosphoribosylamino)uracil <=> 5-Amino-6-(5'-phospho-D-ribitylamino)uracil. 5-Amino-6-(5'-phospho-D-ribitylamino)uracil + NADP+ <=> 5-Amino-6-(5'-phosphoribosylamino)uracil + NADPH + H+ (R03458, EC 1.1.1.193). Catalysed by diaminohydroxyphosphoribosylaminopyrimidine deaminase / 5-amino-6-(5-phosphoribosylamino)uracil reductase: Bcell_1803.
4) 5-Amino-6-(5'-phospho-D-ribitylamino)uracil <=> 5-Amino-6-(1-D-ribitylamino)uracil. 5-Amino-6-(5'-phospho-D-ribitylamino)uracil + H2O <=> 5-Amino-6-(1-D-ribitylamino)uracil + Orthophosphate (R07280, EC 3.1.3.104). Catalysed by 5-amino-6-(5-phospho-D-ribitylamino)uracil phosphatase: Bcell_2946, Bcell_4192.
5) New starting compound: D-Ribulose 5-phosphate <=> L-3,4-Dihydroxybutan-2-one 4-phosphate. D-Ribulose 5-phosphate <=> L-3,4-Dihydroxybutan-2-one 4-phosphate + Formate (R07281, EC 4.1.99.12). Catalysed by 3,4-dihydroxy 2-butanone 4-phosphate synthase / GTP cyclohydrolase II: Bcell_1805.
6) 5-Amino-6-(1-D-ribitylamino)uracil + L-3,4-Dihydroxybutan-2-one 4-phosphate <=> 6,7-Dimethyl-8-(D-ribityl)lumazine. 5-Amino-6-(1-D-ribitylamino)uracil + L-3,4-Dihydroxybutan-2-one 4-phosphate <=> 6,7-Dimethyl-8-(D-ribityl)lumazine + 2 H2O + Orthophosphate (R04457, EC 2.5.1.78). Catalysed by 6,7-dimethyl-8-ribityllumazine synthase: Bcell_1806.
7) 6,7-Dimethyl-8-(D-ribityl)lumazine <=> Riboflavin. 2 6,7-Dimethyl-8-(D-ribityl)lumazine <=> Riboflavin + 5-Amino-6-(1-D-ribitylamino)uracil (R00066, EC 2.5.1.9). Catalysed by riboflavin synthase: Bcell_1804.
8) Riboflavin <=> FMN. ATP + Riboflavin <=> ADP + FMN (R00549, EC 2.7.1.26). Catalysed by riboflavin kinase / FMN adenylyltransferase: Bcell_2452.
9) FMN <=> FAD. ATP + FMN <=> Diphosphate + FAD (R00161, EC 2.7.7.2). Catalysed by riboflavin kinase / FMN adenylyltransferase: Bcell_2452.

## C5 isoprenoid biosynthesis, non-mevalonate pathway (module M00096, complete in this genome)
1) D-Glyceraldehyde 3-phosphate + Pyruvate <=> 1-Deoxy-D-xylulose 5-phosphate. Pyruvate + D-Glyceraldehyde 3-phosphate <=> 1-Deoxy-D-xylulose 5-phosphate + CO2 (R05636, EC 2.2.1.7). Catalysed by 1-deoxy-D-xylulose-5-phosphate synthase: Bcell_1719.
2) 1-Deoxy-D-xylulose 5-phosphate <=> 2-C-Methyl-D-erythritol 4-phosphate. 2-C-Methyl-D-erythritol 4-phosphate + NADP+ <=> 1-Deoxy-D-xylulose 5-phosphate + NADPH + H+ (R05688, EC 1.1.1.267). Catalysed by 1-deoxy-D-xylulose-5-phosphate reductoisomerase: Bcell_2464.
3) 2-C-Methyl-D-erythritol 4-phosphate <=> 4-(Cytidine 5'-diphospho)-2-C-methyl-D-erythritol. 2-C-Methyl-D-erythritol 4-phosphate + CTP <=> 4-(Cytidine 5'-diphospho)-2-C-methyl-D-erythritol + Diphosphate (R05633, EC 2.7.7.60). Catalysed by 2-C-methyl-D-erythritol 4-phosphate cytidylyltransferase: Bcell_0091.
4) 4-(Cytidine 5'-diphospho)-2-C-methyl-D-erythritol <=> 2-Phospho-4-(cytidine 5'-diphospho)-2-C-methyl-D-erythritol. 4-(Cytidine 5'-diphospho)-2-C-methyl-D-erythritol + ATP <=> 2-Phospho-4-(cytidine 5'-diphospho)-2-C-methyl-D-erythritol + ADP (R05634, EC 2.7.1.148). Catalysed by 4-diphosphocytidyl-2-C-methyl-D-erythritol kinase: Bcell_0046.
5) 2-Phospho-4-(cytidine 5'-diphospho)-2-C-methyl-D-erythritol <=> 2-C-Methyl-D-erythritol 2,4-cyclodiphosphate. 2-Phospho-4-(cytidine 5'-diphospho)-2-C-methyl-D-erythritol <=> 2-C-Methyl-D-erythritol 2,4-cyclodiphosphate + CMP (R05637, EC 4.6.1.12). Catalysed by 2-C-methyl-D-erythritol 2,4-cyclodiphosphate synthase: Bcell_0092.
6) 2-C-Methyl-D-erythritol 2,4-cyclodiphosphate <=> 1-Hydroxy-2-methyl-2-butenyl 4-diphosphate. 2-C-Methyl-D-erythritol 2,4-cyclodiphosphate + 2 Reduced ferredoxin <=> 1-Hydroxy-2-methyl-2-butenyl 4-diphosphate + H2O + 2 Oxidized ferredoxin (R08689, EC 1.17.7.1). Catalysed by (E)-4-hydroxy-3-methylbut-2-enyl-diphosphate synthase: Bcell_1638. Alternatively: 1-Hydroxy-2-methyl-2-butenyl 4-diphosphate + H2O + Oxidized flavodoxin <=> 2-C-Methyl-D-erythritol 2,4-cyclodiphosphate + Reduced flavodoxin (R10859, EC 1.17.7.3). Catalysed by (E)-4-hydroxy-3-methylbut-2-enyl-diphosphate synthase: Bcell_1638.
7) 1-Hydroxy-2-methyl-2-butenyl 4-diphosphate <=> Isopentenyl diphosphate. 1-Hydroxy-2-methyl-2-butenyl 4-diphosphate + 2 Reduced ferredoxin + 2 H+ <=> Isopentenyl diphosphate + 2 Oxidized ferredoxin + H2O (R05884, EC 1.17.7.4). Catalysed by 4-hydroxy-3-methylbut-2-en-1-yl diphosphate reductase: Bcell_1622.
8) Isopentenyl diphosphate <=> Dimethylallyl diphosphate (R01123, EC 5.3.3.2). Catalysed by isopentenyl-diphosphate Delta-isomerase: Bcell_1852.

## Shikimate pathway, phosphoenolpyruvate + erythrose-4P => chorismate (module M00022, complete in this genome)
1) Phosphoenolpyruvate + D-Erythrose 4-phosphate <=> 2-Dehydro-3-deoxy-D-arabino-heptonate 7-phosphate. Phosphoenolpyruvate + D-Erythrose 4-phosphate + H2O <=> 2-Dehydro-3-deoxy-D-arabino-heptonate 7-phosphate + Orthophosphate (R01826, EC 2.5.1.54). Catalysed by 3-deoxy-7-phosphoheptulonate synthase / chorismate mutase: Bcell_3274.
2) 2-Dehydro-3-deoxy-D-arabino-heptonate 7-phosphate <=> 3-Dehydroquinate. 2-Dehydro-3-deoxy-D-arabino-heptonate 7-phosphate <=> 3-Dehydroquinate + Orthophosphate (R03083, EC 4.2.3.4). Catalysed by 3-dehydroquinate synthase: Bcell_1874.
3) 3-Dehydroquinate <=> 3-Dehydroshikimate. 3-Dehydroquinate <=> 3-Dehydroshikimate + H2O (R03084, EC 4.2.1.10). Catalysed by 3-dehydroquinate dehydratase I: Bcell_2853.
4) 3-Dehydroshikimate <=> Shikimate. Shikimate + NADP+ <=> 3-Dehydroshikimate + NADPH + H+ (R02413, EC 1.1.1.25). Catalysed by shikimate dehydrogenase: Bcell_1568.
5) Shikimate <=> Shikimate 3-phosphate. ATP + Shikimate <=> ADP + Shikimate 3-phosphate (R02412, EC 2.7.1.71). Catalysed by shikimate kinase: Bcell_1682.
6) Shikimate 3-phosphate <=> 5-O-(1-Carboxyvinyl)-3-phosphoshikimate. Phosphoenolpyruvate + Shikimate 3-phosphate <=> Orthophosphate + 5-O-(1-Carboxyvinyl)-3-phosphoshikimate (R03460, EC 2.5.1.19). Catalysed by 3-phosphoshikimate 1-carboxyvinyltransferase: Bcell_1883.
7) 5-O-(1-Carboxyvinyl)-3-phosphoshikimate <=> Chorismate. 5-O-(1-Carboxyvinyl)-3-phosphoshikimate <=> Chorismate + Orthophosphate (R01714, EC 4.2.3.5). Catalysed by chorismate synthase: Bcell_1873.

## Threonine biosynthesis, aspartate => homoserine => threonine (module M00018, complete in this genome)
1) L-Aspartate <=> 4-Phospho-L-aspartate. ATP + L-Aspartate <=> ADP + 4-Phospho-L-aspartate (R00480, EC 2.7.2.4). Catalysed by aspartate kinase: Bcell_0865, Bcell_2443, Bcell_3160.
2) 4-Phospho-L-aspartate <=> L-Aspartate 4-semialdehyde. L-Aspartate 4-semialdehyde + Orthophosphate + NADP+ <=> 4-Phospho-L-aspartate + NADPH + H+ (R02291, EC 1.2.1.11). Catalysed by aspartate-semialdehyde dehydrogenase: Bcell_2444.
3) L-Aspartate 4-semialdehyde <=> L-Homoserine. L-Homoserine + NAD+ <=> L-Aspartate 4-semialdehyde + NADH + H+ (R01773, EC 1.1.1.3). Catalysed by homoserine dehydrogenase: Bcell_3357, Bcell_3456, Bcell_4171. Alternatively: L-Homoserine + NADP+ <=> L-Aspartate 4-semialdehyde + NADPH + H+ (R01775, EC 1.1.1.3). Catalysed by homoserine dehydrogenase: Bcell_3357, Bcell_3456, Bcell_4171.
4) L-Homoserine <=> O-Phospho-L-homoserine. ATP + L-Homoserine <=> ADP + O-Phospho-L-homoserine (R01771, EC 2.7.1.39). Catalysed by homoserine kinase: Bcell_4173.
5) O-Phospho-L-homoserine <=> L-Threonine. O-Phospho-L-homoserine + H2O <=> L-Threonine + Orthophosphate (R01466, EC 4.2.3.1). Catalysed by threonine synthase: Bcell_4172.

## Pantothenate biosynthesis, valine/L-aspartate => pantothenate (module M00119, complete in this genome)
1) L-Valine <=> 3-Methyl-2-oxobutanoic acid. Reaction R01214 (Bcell_1399, Bcell_2008), as in step 5 of module M00019.
2) 3-Methyl-2-oxobutanoic acid <=> 2-Dehydropantoate. 5,10-Methylenetetrahydrofolate + 3-Methyl-2-oxobutanoic acid + H2O <=> Tetrahydrofolate + 2-Dehydropantoate (R01226, EC 2.1.2.11). Catalysed by 3-methyl-2-oxobutanoate hydroxymethyltransferase: Bcell_1903.
3) 2-Dehydropantoate <=> (R)-Pantoate. (R)-Pantoate + NADP+ <=> 2-Dehydropantoate + NADPH + H+ (R02472, EC 1.1.1.169). Catalysed by 2-dehydropantoate 2-reductase: Bcell_1410, Bcell_2604.
4) New starting compound: L-Aspartate <=> beta-Alanine. L-Aspartate <=> beta-Alanine + CO2 (R00489, EC 4.1.1.11). Catalysed by aspartate 1-decarboxylase: Bcell_1905.
5) (R)-Pantoate + beta-Alanine <=> Pantothenate. ATP + (R)-Pantoate + beta-Alanine <=> AMP + Diphosphate + Pantothenate (R02473, EC 6.3.2.1). Catalysed by pantoate--beta-alanine ligase: Bcell_1904.

## Leucine biosynthesis, 2-oxoisovalerate => 2-oxoisocaproate (module M00432, complete in this genome)
1) 3-Methyl-2-oxobutanoic acid + Acetyl-CoA <=> alpha-Isopropylmalate. alpha-Isopropylmalate + CoA <=> Acetyl-CoA + 3-Methyl-2-oxobutanoic acid + H2O (R01213, EC 2.3.3.13). Catalysed by 2-isopropylmalate synthase: Bcell_1394.
2) alpha-Isopropylmalate <=> (2R,3S)-3-Isopropylmalate. alpha-Isopropylmalate <=> 2-Isopropylmaleate + H2O (R03968, EC 4.2.1.33). Catalysed by 3-isopropylmalate/(R)-2-methylmalate dehydratase large subunit: Bcell_1392; 3-isopropylmalate/(R)-2-methylmalate dehydratase small subunit: Bcell_1391. Then: (2R,3S)-3-Isopropylmalate <=> 2-Isopropylmaleate + H2O (R04001, EC 4.2.1.33). Catalysed by 3-isopropylmalate/(R)-2-methylmalate dehydratase large subunit: Bcell_1392; 3-isopropylmalate/(R)-2-methylmalate dehydratase small subunit: Bcell_1391.
3) (2R,3S)-3-Isopropylmalate => 4-Methyl-2-oxopentanoate. (2R,3S)-3-Isopropylmalate + NAD+ <=> (2S)-2-Isopropyl-3-oxosuccinate + NADH + H+ (R04426, EC 1.1.1.85). Catalysed by 3-isopropylmalate dehydrogenase: Bcell_1393. Then: 4-Methyl-2-oxopentanoate + CO2 <=> (2S)-2-Isopropyl-3-oxosuccinate (R01652). Non-enzymatic.

## dTDP-L-Rha biosynthesis, Glc-1P => dTDP-L-Rha (module M00793, complete in this genome)
1) D-Glucose 1-phosphate <=> dTDP-glucose. dTTP + D-Glucose 1-phosphate <=> Diphosphate + dTDP-glucose (R02328, EC 2.7.7.24). Catalysed by glucose-1-phosphate thymidylyltransferase: Bcell_3642.
2) dTDP-glucose <=> dTDP-4-oxo-6-deoxy-D-glucose. dTDP-glucose <=> dTDP-4-oxo-6-deoxy-D-glucose + H2O (R06513, EC 4.2.1.46). Catalysed by dTDP-glucose 4,6-dehydratase: Bcell_2886, Bcell_3687.
3) dTDP-4-oxo-6-deoxy-D-glucose <=> dTDP-4-dehydro-beta-L-rhamnose (R06514, EC 5.1.3.13). Catalysed by dTDP-4-dehydrorhamnose 3,5-epimerase: Bcell_3689.
4) dTDP-4-dehydro-beta-L-rhamnose <=> dTDP-L-rhamnose. dTDP-L-rhamnose + NADP+ <=> dTDP-4-dehydro-beta-L-rhamnose + NADPH + H+ (R02777, EC 1.1.1.133). Catalysed by dTDP-4-dehydrorhamnose reductase: Bcell_3688.

## C10-C20 isoprenoid biosynthesis, bacteria (module M00364, complete in this genome)
1) Dimethylallyl diphosphate + Isopentenyl diphosphate <=> Geranyl diphosphate. Dimethylallyl diphosphate + Isopentenyl diphosphate <=> Diphosphate + Geranyl diphosphate (R01658, EC 2.5.1.1). Catalysed by geranylgeranyl diphosphate synthase, type II: Bcell_1717.
2) Geranyl diphosphate + Isopentenyl diphosphate <=> trans,trans-Farnesyl diphosphate. Geranyl diphosphate + Isopentenyl diphosphate <=> Diphosphate + trans,trans-Farnesyl diphosphate (R02003, EC 2.5.1.10). Catalysed by geranylgeranyl diphosphate synthase, type II: Bcell_1717.
3) trans,trans-Farnesyl diphosphate + Isopentenyl diphosphate <=> Geranylgeranyl diphosphate. trans,trans-Farnesyl diphosphate + Isopentenyl diphosphate <=> Diphosphate + Geranylgeranyl diphosphate (R02061, EC 2.5.1.29). Catalysed by geranylgeranyl diphosphate synthase, type II: Bcell_1717.

## Cysteine biosynthesis, serine => cysteine (module M00021, complete in this genome)
1) L-Serine <=> O-Acetyl-L-serine. L-Serine + Acetyl-CoA <=> O-Acetyl-L-serine + CoA (R00586, EC 2.3.1.30). Catalysed by serine O-acetyltransferase: Bcell_0094.
2) O-Acetyl-L-serine + Hydrogen sulfide <=> L-Cysteine. O-Acetyl-L-serine + Hydrogen sulfide <=> L-Cysteine + Acetate (R00897, EC 2.5.1.47). Catalysed by cysteine synthase: Bcell_0073, Bcell_3300, Bcell_3348.

## Heme biosynthesis, plants and bacteria, glutamate => heme (module M00121, partly present)
1) L-Glutamate <=> L-Glutamyl-tRNA(Glu). Reaction R05578. No gene is listed for this step.
2) L-Glutamyl-tRNA(Glu) <=> (S)-4-Amino-5-oxopentanoate. L-Glutamyl-tRNA(Glu) + NADPH + H+ <=> (S)-4-Amino-5-oxopentanoate + tRNA(Glu) + NADP+ (R04109, EC 1.2.1.70). Catalysed by glutamyl-tRNA reductase: Bcell_3130.
3) (S)-4-Amino-5-oxopentanoate <=> 5-Aminolevulinate. 5-Aminolevulinate <=> (S)-4-Amino-5-oxopentanoate (R02272, EC 5.4.3.8). Catalysed by glutamate-1-semialdehyde 2,1-aminomutase: Bcell_0986, Bcell_2975, Bcell_3125.
4) 5-Aminolevulinate <=> Porphobilinogen. 2 5-Aminolevulinate <=> Porphobilinogen + 2 H2O (R00036, EC 4.2.1.24). Catalysed by porphobilinogen synthase: Bcell_3126.
5) Porphobilinogen <=> Hydroxymethylbilane. 4 Porphobilinogen + H2O <=> Hydroxymethylbilane + 4 Ammonia (R00084, EC 2.5.1.61). Catalysed by hydroxymethylbilane synthase: Bcell_3128.
6) Hydroxymethylbilane <=> Uroporphyrinogen III. Hydroxymethylbilane <=> Uroporphyrinogen III + H2O (R03165, EC 4.2.1.75). Catalysed by uroporphyrinogen-III synthase: Bcell_3127; uroporphyrinogen III methyltransferase / synthase: Bcell_0249.
7) Uroporphyrinogen III <=> Coproporphyrinogen III. Uroporphyrinogen III <=> Coproporphyrinogen III + 4 CO2 (R03197, EC 4.1.1.37). Catalysed by uroporphyrinogen decarboxylase: Bcell_1479.
8) Coproporphyrinogen III <=> Protoporphyrinogen IX. Coproporphyrinogen III + 2 S-Adenosyl-L-methionine <=> Protoporphyrinogen IX + 2 CO2 + 2 L-Methionine + 2 5'-Deoxyadenosine (R06895, EC 1.3.98.3). Catalysed by oxygen-independent coproporphyrinogen III oxidase: Bcell_1455.
9) Protoporphyrinogen IX <=> Protoporphyrin. Protoporphyrinogen IX + 3 Oxygen <=> Protoporphyrin + 3 Hydrogen peroxide (R03222, EC 1.3.3.4). Catalysed by protoporphyrinogen/coproporphyrinogen III oxidase: Bcell_1481. Alternatively: Protoporphyrinogen IX + 3 Quinone <=> Protoporphyrin + 3 Hydroquinone (R09489, EC 1.3.5.3). Catalysed by menaquinone-dependent protoporphyrinogen oxidase: Bcell_0624.
10) Protoporphyrin <=> Heme. Protoporphyrin + Fe2+ <=> Heme + 2 H+ (R00310, EC 4.98.1.1). Catalysed by protoporphyrin/coproporphyrin ferrochelatase: Bcell_1480, Bcell_3737.

## Lysine biosynthesis, DAP aminotransferase pathway, aspartate => lysine (module M00527, partly present)
1) L-Aspartate <=> 4-Phospho-L-aspartate. Reaction R00480 (Bcell_0865, Bcell_2443, Bcell_3160), as in step 1 of module M00018.
2) 4-Phospho-L-aspartate <=> L-Aspartate 4-semialdehyde. Reaction R02291 (Bcell_2444), as in step 2 of module M00018.
3) L-Aspartate 4-semialdehyde <=> (2S,4S)-4-Hydroxy-2,3,4,5-tetrahydrodipicolinate. L-Aspartate 4-semialdehyde + Pyruvate <=> (2S,4S)-4-Hydroxy-2,3,4,5-tetrahydrodipicolinate + H2O (R10147, EC 4.3.3.7). Catalysed by 4-hydroxy-tetrahydrodipicolinate synthase: Bcell_2229, Bcell_2442.
4) (2S,4S)-4-Hydroxy-2,3,4,5-tetrahydrodipicolinate <=> 2,3,4,5-Tetrahydrodipicolinate. 2,3,4,5-Tetrahydrodipicolinate + NAD+ + H2O <=> (2S,4S)-4-Hydroxy-2,3,4,5-tetrahydrodipicolinate + NADH + H+ (R04198, EC 1.17.1.8). Catalysed by 4-hydroxy-tetrahydrodipicolinate reductase: Bcell_1897. Alternatively: 2,3,4,5-Tetrahydrodipicolinate + NADP+ + H2O <=> (2S,4S)-4-Hydroxy-2,3,4,5-tetrahydrodipicolinate + NADPH + H+ (R04199, EC 1.17.1.8). Catalysed by 4-hydroxy-tetrahydrodipicolinate reductase: Bcell_1897.
5) 2,3,4,5-Tetrahydrodipicolinate <=> LL-2,6-Diaminoheptanedioate. Reaction R07613. No gene is listed for this step.
6) LL-2,6-Diaminoheptanedioate <=> meso-2,6-Diaminoheptanedioate (R02735, EC 5.1.1.7). Catalysed by diaminopimelate epimerase: Bcell_3406.
7) meso-2,6-Diaminoheptanedioate <=> L-Lysine. meso-2,6-Diaminoheptanedioate <=> L-Lysine + CO2 (R00451, EC 4.1.1.20). Catalysed by diaminopimelate decarboxylase: Bcell_1800.

## Siroheme biosynthesis, glutamyl-tRNA => siroheme (module M00846, partly present)
1) L-Glutamyl-tRNA(Glu) <=> (S)-4-Amino-5-oxopentanoate. Reaction R04109 (Bcell_3130), as in step 2 of module M00121.
2) (S)-4-Amino-5-oxopentanoate <=> 5-Aminolevulinate. Reaction R02272 (Bcell_0986, Bcell_2975, Bcell_3125), as in step 3 of module M00121.
3) 5-Aminolevulinate <=> Porphobilinogen. Reaction R00036 (Bcell_3126), as in step 4 of module M00121.
4) Porphobilinogen <=> Hydroxymethylbilane. Reaction R00084 (Bcell_3128), as in step 5 of module M00121.
5) Hydroxymethylbilane <=> Uroporphyrinogen III. Reaction R03165 (Bcell_3127, Bcell_0249), as in step 6 of module M00121.
6) Uroporphyrinogen III <=> Precorrin 2. 2 S-Adenosyl-L-methionine + Uroporphyrinogen III <=> 2 S-Adenosyl-L-homocysteine + Precorrin 2 (R03194, EC 2.1.1.107). Catalysed by uroporphyrin-III C-methyltransferase: Bcell_0876, Bcell_3349; uroporphyrinogen III methyltransferase / synthase: Bcell_0249.
7) Precorrin 2 <=> Sirohydrochlorin. Precorrin 2 + NAD+ <=> Sirohydrochlorin + NADH + H+ (R03947, EC 1.3.1.76). Catalysed by precorrin-2 dehydrogenase: Bcell_0878.
8) Sirohydrochlorin <=> Siroheme. Reaction R02864. No gene is listed for this step.

## Lycopene biosynthesis, geranylgeranyl-PP => lycopene (module M00097, partly present)
1) Geranylgeranyl diphosphate <=> Prephytoene diphosphate. Reaction R02065. No gene is listed for this step.
2) Prephytoene diphosphate <=> 15-cis-Phytoene. Reaction R04218. No gene is listed for this step.
3) 15-cis-Phytoene <=> 15,9'-dicis-Phytofluene. 15-cis-Phytoene + Plastoquinone <=> 15,9'-dicis-Phytofluene + Plastoquinol (R09653, EC 1.3.5.5). Catalysed by 15-cis-phytoene desaturase: Bcell_1764.
4) 15,9'-dicis-Phytofluene <=> 9,15,9'-tricis-zeta-Carotene. 15,9'-dicis-Phytofluene + Plastoquinone <=> 9,15,9'-tricis-zeta-Carotene + Plastoquinol (R09654, EC 1.3.5.5). Catalysed by 15-cis-phytoene desaturase: Bcell_1764.
5) 9,15,9'-tricis-zeta-Carotene <=> 9,9'-dicis-zeta-Carotene. Reaction R09655. No gene is listed for this step.
6) 9,9'-dicis-zeta-Carotene <=> 7,9,9'-tricis-Neurosporene. Reaction R09656. No gene is listed for this step.
7) 7,9,9'-tricis-Neurosporene <=> 7,9,7',9'-tetracis-Lycopene. Reaction R09658. No gene is listed for this step.
8) 7,9,7',9'-tetracis-Lycopene <=> Lycopene. Reaction R07512. No gene is listed for this step.
9) From the product of step 2: 15-cis-Phytoene <=> all-trans-Phytofluene. 15-cis-Phytoene + Acceptor <=> all-trans-Phytofluene + Reduced acceptor (R09692, EC 1.3.99.28, 1.3.99.29, 1.3.99.31). Catalysed by phytoene desaturase: Bcell_1772.
10) all-trans-Phytofluene <=> all-trans-zeta-Carotene. all-trans-Phytofluene + Acceptor <=> all-trans-zeta-Carotene + Reduced acceptor (R04787, EC 1.3.5.5, 1.3.99.28, 1.3.99.29, 1.3.99.31). Catalysed by 15-cis-phytoene desaturase: Bcell_1764; phytoene desaturase: Bcell_1772.
11) all-trans-zeta-Carotene <=> all-trans-Neurosporene. all-trans-zeta-Carotene + Reduced acceptor + Oxygen <=> all-trans-Neurosporene + 2 H2O + Acceptor (R04798, EC 1.3.99.26, 1.3.99.28, 1.3.99.31). Catalysed by phytoene desaturase: Bcell_1772.
12) all-trans-Neurosporene <=> Lycopene. all-trans-Neurosporene + Reduced acceptor + Oxygen <=> Lycopene + Acceptor + 2 H2O (R04800, EC 1.3.99.26, 1.3.99.31). Catalysed by phytoene desaturase: Bcell_1772.
